One subsystem of KBase model GCF_000023465.1, a genome-scale metabolic model of Zunongwangia profunda SM-A87: 7 reactions and 7 genes.
The model file names no subsystems; reactions are grouped by the subsystem or pathway that their identifiers have in BiGG, VMH, KEGG or MetaCyc, so a group may be only a fragment of its pathway.

reaction | equation | compartment | EC | gene rule | PMID
ATP:4-amino-5-hydroxymethyl-2-methylpyrimidine 5-phosphotransferase | ATP + Toxopyrimidine <-> ADP + H+ + 4-Amino-5-phosphomethyl-2-methylpyrimidine | cytosol | 2.7.1.49 | thiD [ZPR_RS09350] | -
ATP:4-amino-2-methyl-5-phosphomethylpyrimidine phosphotransferase | ATP + H+ + 4-Amino-5-phosphomethyl-2-methylpyrimidine <-> ADP + 4-Amino-2-methyl-5-diphosphomethylpyrimidine | cytosol | 2.7.4.7 | thiD [ZPR_RS09350] | -
2-methyl-4-amino-5-hydroxymethylpyrimidine-diphosphate:4-methyl-5-(2-phosphoethyl)-thiazole 2-methyl-4-aminopyridine-5-methenyltransferase | 4-Methyl-5--2-phosphoethyl-thiazole + 4-Amino-2-methyl-5-diphosphomethylpyrimidine <-> PPi + Thiamine phosphate | cytosol | 2.5.1.3 | ZPR_RS00685 and thiE [ZPR_RS09355] | -
ATP:thiamin-phosphate phosphotransferase | ATP + H+ + Thiamine phosphate <-> ADP + TPP | cytosol | 2.7.4.16 | thiL [ZPR_RS01065] | -
ATP:thiamine diphosphotransferase | ATP + Thiamin <-> AMP + TPP + H+ | cytosol | 2.7.6.2 | ZPR_RS09500 | -
1-Deoxy-D-xylulose-5-phosphate pyruvate-lyase (carboxylating) | Pyruvate + H+ + Glyceraldehyde3-phosphate -> CO2 + 1-deoxy-D-xylulose5-phosphate | cytosol | 2.2.1.7 | dxs [ZPR_RS01980] | -
ATP:4-methyl-5-(2-hydroxyethyl)-thiazole 2-phosphotransferase | ATP + 4-Methyl-5--2-hydroxyethyl-thiazole <-> ADP + H+ + 4-Methyl-5--2-phosphoethyl-thiazole | cytosol | 2.7.1.50 | thiM [ZPR_RS09360] | -

Subsystem: Thiamine metabolism